AGORA2 Campylobacter jejuni subsp jejuni LMG 23269: Biotin metabolism
Organism: Campylobacter jejuni subsp jejuni LMG 23269
15 reactions and 6 genes.

1. 8-amino-7-oxononanoate synthase, EC 2.3.1.47
   L-alanine + proton + Pimeloyl-CoA ⇌ 8-Amino-7-oxononanoate + Carbon dioxide + Coenzyme A  (cytosol)

2. adenosylmethionine-8-amino-7-oxononanoate transaminase, EC 2.6.1.62
   8-Amino-7-oxononanoate + S-Adenosyl-L-methionine ⇌ S-Adenosyl-4-methylthio-2-oxobutanoate + 7,8-Diaminononanoate  (cytosol)
   Genes: 889244.3.1226.peg

3. dethiobiotin synthase, EC 6.3.3.3
   ATP + Carbon dioxide + 7,8-Diaminononanoate → ADP + Dethiobiotin + 3 proton + hydrogenphosphate  (cytosol)
   Genes: 889244.3.1225.peg

4. Biotin synthase, EC 2.8.1.6
   S-Adenosyl-L-methionine + Dethiobiotin + Sulfur → Biotin + 5-Deoxyadenosine + proton + L-methionine  (cytosol)
   Genes: 889244.3.836.peg

5. biotin-carboxyl-carrier-protein:carbon-dioxide ligase (ADP-forming)
   Holocarboxylase (biotin covalent bound to Lys residue of apoC) + ATP + Bicarbonate → ADP + Carboxybiotin-carboxyl-carrier protein + proton + hydrogenphosphate  (cytosol)
   Genes: CJE114_RS07145 and unknown genes and CJE114_RS07140

6. Malonyl-CoA methyltransferase BioC, EC 2.1.1.197
   S-Adenosyl-L-methionine + Malonyl-CoA → S-Adenosyl-L-homocysteine + Malonyl-CoA methyl ester  (cytosol)

7. Malonyl-CoA condensation catalyzed by FabH
   proton + Malonyl-[acyl-carrier protein] + Malonyl-CoA methyl ester → 3-ketoglutaryl-ACP methyl ester + Carbon dioxide + Coenzyme A  (cytosol)

8. 3-ketoacyl-ACP-reductase (FabG)
   3-ketoglutaryl-ACP methyl ester + proton + Nicotinamide adenine dinucleotide phosphate - reduced → 3-hydroxyglutaryl-ACP methyl ester + Nicotinamide adenine dinucleotide phosphate  (cytosol)

9. 3-hydroxyacyl-ACP-dehydratase (FabZ)
   3-hydroxyglutaryl-ACP methyl ester → Enoylglutaryl-ACP methyl ester + Water  (cytosol)

10. Enoyl-ACP-reductase (FabI)
   Enoylglutaryl-ACP methyl ester + proton + Nicotinamide adenine dinucleotide phosphate - reduced → Glutaryl-ACP methyl ester + Nicotinamide adenine dinucleotide phosphate  (cytosol)

11. Glutaryl-ACP condensation catalyzed by FabB or FabF
   Glutaryl-ACP methyl ester + proton + Malonyl-[acyl-carrier protein] → 3-ketopimeloyl-ACP methyl ester + acyl carrier protein + Carbon dioxide  (cytosol)

12. 3-ketoacyl-ACP-reductase (FabG)
   3-ketopimeloyl-ACP methyl ester + proton + Nicotinamide adenine dinucleotide phosphate - reduced → 3-hydroxypimeloyl-ACP methyl ester + Nicotinamide adenine dinucleotide phosphate  (cytosol)

13. 3-hydroxyacyl-ACP-dehydratase (FabZ)
   3-hydroxypimeloyl-ACP methyl ester → Enoylpimeloyl-ACP methyl ester + Water  (cytosol)

14. Enoyl-ACP-reductase (FabI)
   Enoylpimeloyl-ACP methyl ester + proton + Nicotinamide adenine dinucleotide phosphate - reduced → Nicotinamide adenine dinucleotide phosphate + Pimeloyl-ACP methyl ester  (cytosol)

15. Cleavage of ester from pimeloyl-ACP methyl ester (BioH), EC 3.1.1.85
   Water + Pimeloyl-ACP methyl ester → proton + methanol + Pimeloyl-ACP  (cytosol)
   Genes: 889244.3.1228_7.peg

Genes: 889244.3.1226.peg, CJE114_RS07145, CJE114_RS07140, 889244.3.836.peg, 889244.3.1225.peg, 889244.3.1228_7.peg